Gut microbiome atlas model msp_0048: Aminoacyl-tRNA biosynthesis
Organism: [Eubacterium] sp. CAG:38 (metagenomic species pangenome msp_0048)
18 reactions.
The model file names no subsystems; reactions are grouped by the subsystem or pathway that their identifiers have in BiGG, VMH, KEGG or MetaCyc, so a group may be only a fragment of its pathway.

1. L-Tyrosine:tRNA(Tyr) ligase (AMP-forming) (rxn06280), EC 6.1.1.1
   ATP + H+ + L-Tyrosine + tRNA(Tyr) → PPi + AMP + L-Tyrosyl-tRNA(Tyr)  (cytosol)

2. L-Alanine:tRNA(Ala) ligase (AMP-forming) (rxn06300), EC 6.1.1.7
   ATP + L-Alanine + H+ + tRNA(Ala) → PPi + AMP + L-Alanyl-tRNA  (cytosol)

3. L-Arginine:tRNA(Arg) ligase (AMP-forming) (rxn06432), EC 6.1.1.19
   ATP + L-Arginine + H+ + tRNA(Arg) → PPi + AMP + L-Arginyl-tRNA  (cytosol)

4. L-Asparagine:tRNA(Asn) ligase (AMP-forming) (rxn06434), EC 6.1.1.22
   ATP + H+ + L-Asparagine + tRNA(Asn) → PPi + AMP + Asn-tRNA(Asn)  (cytosol)

5. L-Cysteine:tRNA(Cys) ligase (AMP-forming) (rxn06435), EC 6.1.1.16
   ATP + H+ + L-Cysteine + tRNA(Cys) → PPi + AMP + L-Cysteinyl-tRNA(Cys)  (cytosol)

6. L-Glutamine:tRNA(Gln) ligase (AMP-forming) (rxn06437), EC 6.1.1.18
   ATP + L-Glutamine + H+ + tRNA(Gln) → PPi + AMP + Gln-tRNA(Gln)  (cytosol)

7. Glycine:tRNA(Gly) ligase (AMP-forming) (rxn06438), EC 6.1.1.14
   ATP + Glycine + H+ + tRNA(Gly) → PPi + AMP + Glycyl-tRNA(Gly)  (cytosol)

8. L-Histidine:tRNA(His) ligase (AMP-forming) (rxn06439), EC 6.1.1.21
   ATP + H+ + L-Histidine + tRNA(His) → PPi + AMP + L-Histidyl-tRNA(His)  (cytosol)

9. L-Isoleucine:tRNA(Ile) ligase (AMP-forming) (rxn06440), EC 6.1.1.5
   ATP + H+ + L-Isoleucine + tRNA(Ile) → PPi + AMP + L-Isoleucyl-tRNA(Ile)  (cytosol)

10. L-Leucine:tRNA(Leu) ligase (AMP-forming) (rxn06441), EC 6.1.1.4
   ATP + H+ + L-Leucine + tRNA(Leu) → PPi + AMP + L-Leucyl-tRNA  (cytosol)

11. L-Methionine:tRNAMet ligase (AMP-forming) (rxn06443), EC 6.1.1.10
   ATP + L-Methionine + H+ + tRNA(Met) → PPi + AMP + L-Methionyl-tRNA  (cytosol)

12. L-Phenylalanine:tRNA(Ala) ligase (AMP-forming) (rxn06444), EC 6.1.1.20
   ATP + L-Phenylalanine + H+ + tRNA(Phe) → PPi + AMP + L-Phenylalanyl-tRNA(Phe)  (cytosol)

13. L-Proline:tRNA(Pro) ligase (AMP-forming) (rxn06445), EC 6.1.1.15
   ATP + H+ + L-Proline + tRNA(Pro) → PPi + AMP + L-Prolyl-tRNA(Pro)  (cytosol)

14. L-Serine:tRNA(Ser) ligase (AMP-forming) (rxn06446), EC 6.1.1.11
   ATP + L-Serine + tRNA(Ser) → PPi + AMP + L-Seryl-tRNA(Ser)  (cytosol)

15. L-Threonine:tRNA(Thr) ligase (AMP-forming) (rxn06447), EC 6.1.1.3
   ATP + L-Threonine + tRNA(Thr) → PPi + AMP + L-Threonyl-tRNA(Thr)  (cytosol)

16. L-Tryptophan -tRNA(Trp) ligase (AMP-forming) (rxn06448), EC 6.1.1.2
   ATP + L-Tryptophan + H+ + tRNA(Trp) → PPi + AMP + L-Tryptophanyl-tRNA(Trp)  (cytosol)

17. L-Valine:tRNAVal ligase (AMP-forming) (rxn06449), EC 6.1.1.9
   ATP + H+ + L-Valine + tRNA(Val) → PPi + AMP + L-Valyl-tRNA(Val)  (cytosol)

18. L-Aspartate:tRNA(Asp) ligase (AMP-forming) (rxn06936), EC 6.1.1.12, 6.1.1.23
   ATP + L-Aspartate + H+ + tRNA(Asp) → PPi + AMP + L-Aspartyl-tRNA(Asp)  (cytosol)